Antarctobacter_heliothermus (AuReMe/HoloInteract): superpathway of fucose and rhamnose degradation
Organism: Antarctobacter heliothermus
5 reactions and 4 genes.
The model file names no subsystems; reactions are grouped by the subsystem or pathway that their identifiers have in BiGG, VMH, KEGG or MetaCyc, so a group may be only a fragment of its pathway.

- α-L-fucopyranose <=> β-L-fucopyranose in the cytosol. RXN0-5298, encoded by BSI__Pflu_U_BE1__k141_66178_11.
- α-L-rhamnopyranose <=> β-L-rhamnopyranose in the cytosol. RXN0-5306, encoded by BSI__Pflu_U_BE1__k141_59058_10.
- β-L-rhamnopyranose <=> keto-L-rhamnulose in the cytosol. L-Rhamnose ketol-isomerase, encoded by BSI__Pflu_U_BE1__k141_59058_17.
- keto-L-rhamnulose => L-rhamnulofuranose in the cytosol. RXN-15356, no gene assigned.
- L-fuculose 1-phosphate => (S)-lactaldehyde + glycerone phosphate in the cytosol. L-Fuculose-1-phosphate lactaldehyde-lyase, encoded by BSI__Pflu_U_BE1__k141_38637_7.